One subsystem of 1297617.0 (lanl/friendlyNets), a genome-scale metabolic model of Intestinimonas butyriciproducens: 14 reactions and 8 genes.
The model file names no subsystems; reactions are grouped by the subsystem or pathway that their identifiers have in BiGG, VMH, KEGG or MetaCyc, so a group may be only a fragment of its pathway.

reaction | equation | compartment | EC | gene rule | PMID
1-Deoxy-D-xylulose-5-phosphate isomeroreductase | 2-C-methyl-D-erythritol4-phosphate + NADP ⇌ 1-deoxy-D-xylulose5-phosphate + NADPH + H+ | cytosol | 1.1.1.267 | SRB521_RS08860 | -
CTP: 2-C-Methyl-D-erythritol 4-phosphate cytidylyltransferase | CTP + 2-C-methyl-D-erythritol4-phosphate → PPi + 4--cytidine5-diphospho-2-C-methyl-D-erythritol | cytosol | 2.7.7.60 | ispD | -
ATP:4-(Cytidine 5'-diphospho)-2-C-methyl-D-erythritol 2-phosphotransferase | 4--cytidine5-diphospho-2-C-methyl-D-erythritol + ATP → ADP + H+ + 2-phospho-4--cytidine5-diphospho-2-C-methyl-D-erythritol | cytosol | 2.7.1.148 | ispE | -
2-Phospho-4-(cytidine 5'-diphospho)-2-C-methyl-D-erythritol CMP-lyase (cyclizing) | 2-phospho-4--cytidine5-diphospho-2-C-methyl-D-erythritol ⇌ 2-C-methyl-D-erythritol2-4-cyclodiphosphate + CMP | cytosol | 4.6.1.12 | ispF | -
(E)-4-hydroxy-3-methylbut-2-en-1-yl-diphosphate:oxidized ferredoxinoxidoreductase (hydrating) | 2 H+ + 2-C-methyl-D-erythritol2-4-cyclodiphosphate + 2 Reducedferredoxin → H2O + 1-Hydroxy-2-methyl-2-butenyl 4-diphosphate + 2 Oxidizedferredoxin | cytosol | 1.17.7.1 | - | -
1-hydroxy-2-methyl-2-(E)-butenyl 4-diphosphate reductase (dmpp) | 1-Hydroxy-2-methyl-2-butenyl 4-diphosphate + NADH + H+ → H2O + NAD + DMAPP | cytosol | 1.17.1.2 | SRB521_RS08575 | -
Isopentenyl-diphosphate delta3-delta2-isomerase | Isopentenyldiphosphate ⇌ DMAPP | cytosol | 5.3.3.2 | SRB521_RS12325 | -
Dimethylallyl-diphosphate:isopentenyl-diphosphate | Isopentenyldiphosphate + DMAPP → PPi + H+ + Geranyldiphosphate | cytosol | 2.5.1.1 | - | -
Geranyl-diphosphate:isopentenyl-diphosphate geranyltrans-transferase | Geranyldiphosphate + Isopentenyldiphosphate → PPi + H+ + Farnesyldiphosphate | cytosol | 2.5.1.10 | SRB521_RS08075 | -
(2E,6E)-farnesyl-diphosphate:isopentenyl-diphosphate farnesyltranstransferase (adding 4 isopentenyl units) | 4 Isopentenyldiphosphate + Farnesyldiphosphate → 4 PPi + 4 H+ + all-trans-Heptaprenyl diphosphate | cytosol | 2.5.1.30 | SRB521_RS10610 | -
isopentenyl-diphosphate:NAD(P)+ oxidoreductase | NADPH + H+ + 1-Hydroxy-2-methyl-2-butenyl 4-diphosphate → H2O + NADP + Isopentenyldiphosphate | cytosol | 1.17.1.2 | SRB521_RS08575 | -
(2E,6E)-farnesyl-diphosphate:isopentenyl-diphosphate cistransferase (adding 8 isopentenyl units) | 7 Isopentenyldiphosphate + trans,trans,cis-Geranylgeranyl diphosphate → 7 PPi + 7 H+ + Bactoprenyl diphosphate | cytosol | 2.5.1.31 | - | -
S-Adenosyl-L-methionine:protein-C-terminal-S-farnesyl-L-cysteine O-methyltransferase | Protein C-terminal S-farnesyl-L-cysteine methyl ester + S-Adenosyl-homocysteine → Protein C-terminal S-farnesyl-L-cysteine + S-Adenosyl-L-methionine | cytosol | 2.1.1.100 | - | -
prenylcycteine methylesterase | H+ + Methanol + Protein C-terminal S-farnesyl-L-cysteine → H2O + Protein C-terminal S-farnesyl-L-cysteine methyl ester | cytosol | 3.1.1.- | - | -

Subsystem: Terpenoid backbone biosynthesis